Cardiolipin Biosynthesis CL(a-13:0/a-15:0/i-18:0/i-22:0) (SMP0044197, PW045101)

Organism: Homo sapiens
Category: Disease

Summary
Cardiolipin (CL) is an important component of the inner mitochondrial membrane where it constitutes about 20% of the total lipid composition. It is essential for the optimal function of numerous enzymes that are involved in mitochondrial energy metabolism. (Wikipedia) Cardiolipin biosynthesis occurs mainly in the mitochondria, but there also exists an alternative synthesis route for CDP-diacylglycerol that takes place in the endoplasmic reticulum. This second route may supplement this pathway. All membrane-localized enzymes are coloured dark green in the image. First, dihydroxyacetone phosphate (or glycerone phosphate) from glycolysis is used by the cytosolic enzyme glycerol-3-phosphate dehydrogenase [NAD(+)] to synthesize sn-glycerol 3-phosphate. Second, the mitochondrial outer membrane enzyme glycerol-3-phosphate acyltransferase esterifies an acyl-group to the sn-1 position of sn-glycerol 3-phosphate to form 1-acyl-sn-glycerol 3-phosphate (lysophosphatidic acid or LPA). Third, the enzyme 1-acyl-sn-glycerol-3-phosphate acyltransferase converts LPA into phosphatidic acid (PA or 1,2-diacyl-sn-glycerol 3-phosphate) by esterifying an acyl-group to the sn-2 position of the glycerol backbone. PA is then transferred to the inner mitochondrial membrane to continue cardiolipin synthesis. Fourth, magnesium-dependent phosphatidate cytidylyltransferase catalyzes the conversion of PA into CDP-diacylglycerol. Fifth, CDP-diacylglycerol--glycerol-3-phosphate 3-phosphatidyltransferase synthesizes phosphatidylglycerophosphate (PGP). Sixth, phosphatidylglycerophosphatase and protein-tyrosine phosphatase dephosphorylates PGP to form phosphatidylglycerol (PG). Last, cardiolipin synthase catalyzes the synthesis of cardiolipin by transferring a phosphatidyl group from a second CDP-diacylglycerol to PG. It requires a divalent metal cation cofactor. Newly synthesized cardiolipins undergo remodeling, a process carried out by the enzyme tafazzin. A mutated tafazzin gene disrupts this post-synthetic remodeling and causes Barth syndrome (BTHS), an X-linked human disease (PMID: 16973164). BTHS patients seem to lack acyl specificity and consequently, many potential cardiolipin species can exist (PMID: 16226238).

Reactions and transport
1. NADH + Dihydroxyacetone phosphate + Hydrogen Ion => NAD + Glycerol 3-phosphate; enzyme: Glycerol-3-phosphate dehydrogenase [NAD(+)], cytoplasmic (GPD1)
2. Anteisotridecanoyl-CoA + Glycerol 3-phosphate => Coenzyme A + LPA(a-13:0/0:0); enzyme: Glycerol-3-phosphate acyltransferase 1, mitochondrial (GPAM)
3. Anteisopentadecanoyl-CoA + LPA(a-13:0/0:0) => Coenzyme A + PA(a-13:0/a-15:0); enzyme: 1-acyl-sn-glycerol-3-phosphate acyltransferase epsilon (AGPAT5)
4. Cytidine triphosphate + PA(a-13:0/a-15:0) => CDP-DG(a-13:0/a-15:0) + Pyrophosphate; enzyme: Phosphatidate cytidylyltransferase 2 (CDS2); EC 2.7.7.41
5. CDP-DG(a-13:0/a-15:0) + Glycerol 3-phosphate => Cytidine monophosphate + PGP(a-13:0/a-15:0); enzyme: CDP-diacylglycerol--glycerol-3-phosphate 3-phosphatidyltransferase, mitochondrial (PGS1); EC 2.7.8.5
6. Water + PGP(a-13:0/a-15:0) => PG(a-13:0/a-15:0) + Phosphate; enzyme: Phosphatidylglycerophosphatase and protein-tyrosine phosphatase 1 (PTPMT1)
7. PG(a-13:0/a-15:0) + CDP-DG(i-18:0/i-22:0) => Cytidine monophosphate + CL(a-13:0/a-15:0/i-18:0/i-22:0); enzyme: Cardiolipin synthase (CRLS1)

Linked pathways
Glycolysis via Dihydroxyacetone phosphate

Proteins
Phosphatidate cytidylyltransferase 2 (CDS2, O95674); Cardiolipin synthase (CRLS1, Q9UJA2); CDP-diacylglycerol--glycerol-3-phosphate 3-phosphatidyltransferase, mitochondrial (PGS1, Q32NB8); Glycerol-3-phosphate acyltransferase 1, mitochondrial (GPAM, Q9HCL2); Glycerol-3-phosphate dehydrogenase [NAD(+)], cytoplasmic (GPD1, P21695); Phosphatidylglycerophosphatase and protein-tyrosine phosphatase 1 (PTPMT1, Q8WUK0); 1-acyl-sn-glycerol-3-phosphate acyltransferase epsilon (AGPAT5, Q9NUQ2)

Metabolites
Anteisopentadecanoyl-CoA; Anteisotridecanoyl-CoA; CDP-DG(a-13:0/a-15:0); CDP-DG(i-18:0/i-22:0); CL(a-13:0/a-15:0/i-18:0/i-22:0); Coenzyme A; Cytidine monophosphate; Cytidine triphosphate; Dihydroxyacetone phosphate; Glycerol 3-phosphate; Hydrogen Ion; LPA(a-13:0/0:0); NAD; NADH; PA(a-13:0/a-15:0); PG(a-13:0/a-15:0); PGP(a-13:0/a-15:0); Phosphate; Pyrophosphate; Water

References
PMID 16678169, PMID 21173190, PMID 22409430, PMID 18238778, PMID 16460752, PMID 24549054, PMID 7772607, PMID 14702039, PMID 17974005